Transport, Outer Membrane Porin in Papillibacter cinnamivorans DSM 12816
Subsystem of EMBL GEMs Papillibacter cinnamivorans DSM 12816, a genome-scale metabolic model of Papillibacter cinnamivorans DSM 12816. It holds 31 reactions.
The model file names no subsystems; reactions are grouped by the subsystem or pathway that their identifiers have in BiGG, VMH, KEGG or MetaCyc, so a group may be only a fragment of its pathway.

reaction | equation | compartment | EC | gene rule | PMID
LalaDgluMdap (tripeptide) transport via diffusion (extracellular to periplasm) | L-alanine-D-glutamate-meso-2,6-diaminoheptanedioate [extracellular space] <=> L-alanine-D-glutamate-meso-2,6-diaminoheptanedioate [periplasm] | several | - | - | -
LalaDgluMdapDala (pentapeptide) transport via diffusion (extracellular to periplasm) | L-alanine-D-glutamate-meso-2,6-diaminoheptanedioate-D-alanine [extracellular space] <=> L-alanine-D-glutamate-meso-2,6-diaminoheptanedioate-D-alanine [periplasm] | several | - | - | -
4-aminobutyrate transport via diffusion (extracellular to periplasm) | 4-Aminobutanoate [extracellular space] <=> 4-Aminobutanoate [periplasm] | several | - | - | -
Acetoacetate transport via diffusion (extracellular to periplasm) | Acetoacetate [extracellular space] <=> Acetoacetate [periplasm] | several | - | - | -
L-alanine transport via diffusion (extracellular to periplasm) | L-Alanine [extracellular space] <=> L-Alanine [periplasm] | several | - | - | -
GlcNAc-anhMurNAc transport via diffusion (extracellular to periplasm) | N-Acetyl-D-glucosamine(anhydrous)N-Acetylmuramic acid [extracellular space] <=> N-Acetyl-D-glucosamine(anhydrous)N-Acetylmuramic acid [periplasm] | several | - | - | -
L-arginine transport via diffusion (extracellular to periplasm) | L-Arginine [extracellular space] <=> L-Arginine [periplasm] | several | - | - | -
Cadmium (Cd+2) transport via diffusion (extracellular to periplasm) | Cadmium [extracellular space] <=> Cadmium [periplasm] | several | - | - | -
L-Cysteinylglycine transport via diffusion (extracellular to periplasm) | Cys-Gly [extracellular space] <=> Cys-Gly [periplasm] | several | - | - | -
Citrate transport via diffusion (extracellular to periplasm) | Citrate [extracellular space] <=> Citrate [periplasm] | several | - | - | -
Chloride (Cl-1) transport via diffusion (extracellular to periplasm) | Chloride [extracellular space] <=> Chloride [periplasm] | several | - | - | -
Cobalt (Co+2) transport via diffusion (extracellular to periplasm) | Co2+ [extracellular space] <=> Co2+ [periplasm] | several | - | - | -
Copper (Cu+2) transport via diffusion (extracellular to periplasm) | Cu2+ [extracellular space] <=> Cu2+ [periplasm] | several | - | - | -
D-Alanine transport via diffusion (extracellular to periplasm) | D-Alanine [extracellular space] <=> D-Alanine [periplasm] | several | - | - | -
Iron (III) transport via diffusion (extracellular to periplasm) | Fe3+ [extracellular space] <=> Fe3+ [periplasm] | several | - | - | -
Glycerophoglycerol transport via diffusion (extracellular to periplasm) | Glycerophosphoglycerol [extracellular space] <=> Glycerophosphoglycerol [periplasm] | several | - | - | -
Glycine transport via diffusion (extracellular to periplasm) | Glycine [extracellular space] <=> Glycine [periplasm] | several | - | - | -
H2O transport via diffusion (extracellular to periplasm) | H2O [extracellular space] <=> H2O [periplasm] | several | - | none (spontaneous) | -
L-histidine transport via diffusion (extracellular to periplasm) | L-Histidine [extracellular space] <=> L-Histidine [periplasm] | several | - | - | -
Citrate transport via diffusion extracellular to periplasm | Isocitrate [extracellular space] <=> Isocitrate [periplasm] | several | - | - | -
Lactose transport via diffusion (extracellular to periplasm) | Lactose [extracellular space] <=> Lactose [periplasm] | several | - | - | -
L-lysine transport via diffusion (extracellular to periplasm) | L-Lysine [extracellular space] <=> L-Lysine [periplasm] | several | - | - | -
Magnesium (Mg+2) transport via diffusion (extracellular to periplasm) | Magnesium [extracellular space] <=> Magnesium [periplasm] | several | - | - | -
Ammonia transport via diffusion (extracellular to periplasm) | Ammonium [extracellular space] <=> Ammonium [periplasm] | several | - | none (spontaneous) | -
Nickel transport via diffusion (extracellular to periplasm) | Nickel [extracellular space] <=> Nickel [periplasm] | several | - | - | -
Nitrite transport via diffusion (extracellular to periplasm) | Nitrite [extracellular space] <=> Nitrite [periplasm] | several | - | - | -
Propionate transport via diffusion | Propionate (n-C3:0) [extracellular space] <=> Propionate (n-C3:0) [periplasm] | several | - | - | -
L-Prolinylglycine transport via diffusion (extracellular to periplasm) | L-Prolinylglycine [extracellular space] <=> L-Prolinylglycine [periplasm] | several | - | - | -
Ribose transport via diffusion (extracellular to periplasm) | D-Ribose [extracellular space] <=> D-Ribose [periplasm] | several | - | - | -
Uracil transport via diffusion (extracellular to periplasm) | Uracil [extracellular space] <=> Uracil [periplasm] | several | - | - | -
Zinc (Zn+2) transport via diffusion (extracellular to periplasm) | Zinc [extracellular space] <=> Zinc [periplasm] | several | - | - | -